# Biosynthesis of secondary metabolites - Geospiza fortis (medium ground-finch) (part 1 of 2)
KEGG pathway gfr01110
Organism: Geospiza fortis (medium ground-finch) (Eukaryotes > Animals > Birds > Passeriformes)
Genes are placed on KEGG's reference pathway by orthology. The organism may not use every step.
Class: Pathway map

[C5 isoprenoid biosynthesis, mevalonate pathway (module M00095, complete in this genome)]
1) Acetyl-CoA <=> Acetoacetyl-CoA. 2 Acetyl-CoA <=> CoA + Acetoacetyl-CoA (R00238, EC 2.3.1.16, 2.3.1.9). Catalysed by acetyl-CoA C-acetyltransferase: ACAT2 (102035406), ACAT1 (102043881); acetyl-CoA acyltransferase 2: ACAA2 (102031671); acetyl-CoA acyltransferase: HADHB (102031582); acetyl-CoA acyltransferase 1: ACAA1 (102044074).
2) Acetoacetyl-CoA + Acetyl-CoA <=> (S)-3-Hydroxy-3-methylglutaryl-CoA. (S)-3-Hydroxy-3-methylglutaryl-CoA + CoA <=> Acetyl-CoA + H2O + Acetoacetyl-CoA (R01978, EC 2.3.3.10). Catalysed by hydroxymethylglutaryl-CoA synthase: HMGCS1 (102033160), HMGCS2 (102039370).
3) (S)-3-Hydroxy-3-methylglutaryl-CoA <=> (R)-Mevalonate. (R)-Mevalonate + CoA + 2 NADP+ <=> (S)-3-Hydroxy-3-methylglutaryl-CoA + 2 NADPH + 2 H+ (R02082, EC 1.1.1.34). Catalysed by hydroxymethylglutaryl-CoA reductase (NADPH): HMGCR (102039836).
4) (R)-Mevalonate <=> (R)-5-Phosphomevalonate. ATP + (R)-Mevalonate <=> ADP + (R)-5-Phosphomevalonate (R02245, EC 2.7.1.36). Catalysed by mevalonate kinase: MVK (102031393).
5) (R)-5-Phosphomevalonate <=> (R)-5-Diphosphomevalonate. ATP + (R)-5-Phosphomevalonate <=> ADP + (R)-5-Diphosphomevalonate (R03245, EC 2.7.4.2). Catalysed by phosphomevalonate kinase: PMVK (102039155).
6) (R)-5-Diphosphomevalonate <=> Isopentenyl diphosphate. ATP + (R)-5-Diphosphomevalonate <=> ADP + Orthophosphate + Isopentenyl diphosphate + CO2 (R01121, EC 4.1.1.33). Catalysed by diphosphomevalonate decarboxylase: MVD (102036201).
7) Isopentenyl diphosphate <=> Dimethylallyl diphosphate (R01123, EC 5.3.3.2). Catalysed by isopentenyl-diphosphate Delta-isomerase: IDI1 (102034589).

[C10-C20 isoprenoid biosynthesis, non-plant eukaryotes (module M00367, complete in this genome)]
1) Dimethylallyl diphosphate + Isopentenyl diphosphate <=> Geranyl diphosphate. Dimethylallyl diphosphate + Isopentenyl diphosphate <=> Diphosphate + Geranyl diphosphate (R01658, EC 2.5.1.1). Catalysed by farnesyl diphosphate synthase: FDPS (102042593); geranylgeranyl diphosphate synthase, type III: GGPS1 (102035974).
2) Geranyl diphosphate + Isopentenyl diphosphate <=> trans,trans-Farnesyl diphosphate. Geranyl diphosphate + Isopentenyl diphosphate <=> Diphosphate + trans,trans-Farnesyl diphosphate (R02003, EC 2.5.1.10). Catalysed by farnesyl diphosphate synthase: FDPS; geranylgeranyl diphosphate synthase, type III: GGPS1.
3) trans,trans-Farnesyl diphosphate + Isopentenyl diphosphate <=> Geranylgeranyl diphosphate. trans,trans-Farnesyl diphosphate + Isopentenyl diphosphate <=> Diphosphate + Geranylgeranyl diphosphate (R02061, EC 2.5.1.29). Catalysed by geranylgeranyl diphosphate synthase, type III: GGPS1.

[Ergocalciferol biosynthesis, FPP => ergosterol/ergocalciferol (module M00102, partly present)]
1) trans,trans-Farnesyl diphosphate <=> Presqualene diphosphate. 2 trans,trans-Farnesyl diphosphate <=> Diphosphate + Presqualene diphosphate (R00702, EC 2.5.1.21). Catalysed by farnesyl-diphosphate farnesyltransferase: FDFT1 (102034631).
2) Presqualene diphosphate <=> Squalene. Presqualene diphosphate + NADPH + H+ <=> Diphosphate + Squalene + NADP+ (R02872, EC 2.5.1.21). Catalysed by farnesyl-diphosphate farnesyltransferase: FDFT1.
3) Squalene <=> (S)-2,3-Epoxysqualene. Squalene + Oxygen + [Reduced NADPH---hemoprotein reductase] <=> (S)-2,3-Epoxysqualene + [Oxidized NADPH---hemoprotein reductase] + H2O (R02874, EC 1.14.14.17). Catalysed by squalene monooxygenase: SQLE (102033103).
4) (S)-2,3-Epoxysqualene <=> Lanosterol (R03199, EC 5.4.99.7). Catalysed by lanosterol synthase: LSS (102037340).
5) Lanosterol <=> 4,4-Dimethyl-5alpha-cholesta-8,14,24-trien-3beta-ol. Lanosterol + 3 [Reduced NADPH---hemoprotein reductase] + 3 Oxygen <=> 4,4-Dimethyl-5alpha-cholesta-8,14,24-trien-3beta-ol + Formate + 3 [Oxidized NADPH---hemoprotein reductase] + 4 H2O (R05640, EC 1.14.14.154). Catalysed by sterol 14alpha-demethylase: 102035109.
6) 4,4-Dimethyl-5alpha-cholesta-8,14,24-trien-3beta-ol <=> 14-Demethyllanosterol. 14-Demethyllanosterol + NADP+ <=> 4,4-Dimethyl-5alpha-cholesta-8,14,24-trien-3beta-ol + NADPH + H+ (R05639, EC 1.3.1.70). Catalysed by Delta14-sterol reductase (lamin-B receptor): LBR (102041926).
7) 14-Demethyllanosterol <=> 4alpha-Methylzymosterol-4-carboxylate. 14-Demethyllanosterol + 6 Ferrocytochrome b5 + 3 Oxygen + 6 H+ <=> 4alpha-Methylzymosterol-4-carboxylate + 6 Ferricytochrome b5 + 4 H2O (R07509, EC 1.14.18.9). Catalysed by methylsterol monooxygenase: MSMO1 (102040644).
8) 4alpha-Methylzymosterol-4-carboxylate <=> 3-Keto-4-methylzymosterol. 4alpha-Methylzymosterol-4-carboxylate + NADP+ <=> 3-Keto-4-methylzymosterol + NADPH + H+ + CO2 (R07494, EC 1.1.1.170). Catalysed by sterol-4alpha-carboxylate 3-dehydrogenase (decarboxylating): NSDHL (102041531).
9) 3-Keto-4-methylzymosterol <=> 4alpha-Methylzymosterol. 3-Keto-4-methylzymosterol + NADPH + H+ <=> 4alpha-Methylzymosterol + NADP+ (R07495, EC 1.1.1.270). Catalysed by 17beta-estradiol 17-dehydrogenase / 3beta-hydroxysteroid 3-dehydrogenase: HSD17B7 (102042580).
10) 4alpha-Methylzymosterol <=> 4alpha-Carboxy-5alpha-cholesta-8,24-dien-3beta-ol. 4alpha-Methylzymosterol + 6 Ferrocytochrome b5 + 3 Oxygen + 6 H+ <=> 4alpha-Carboxy-5alpha-cholesta-8,24-dien-3beta-ol + 6 Ferricytochrome b5 + 4 H2O (R12403, EC 1.14.18.9). Catalysed by methylsterol monooxygenase: MSMO1.
11) 4alpha-Carboxy-5alpha-cholesta-8,24-dien-3beta-ol <=> Zymosterone. 4alpha-Carboxy-5alpha-cholesta-8,24-dien-3beta-ol + NADP+ <=> Zymosterone + NADPH + H+ + CO2 (R12404, EC 1.1.1.170). Catalysed by sterol-4alpha-carboxylate 3-dehydrogenase (decarboxylating): NSDHL.
12) Zymosterone <=> Zymosterol. Zymosterone + NADPH + H+ <=> Zymosterol + NADP+ (R12405, EC 1.1.1.270). Catalysed by 17beta-estradiol 17-dehydrogenase / 3beta-hydroxysteroid 3-dehydrogenase: HSD17B7.
13) Zymosterol <=> Fecosterol. Reaction R04427. No gene is listed for this step.
14) Fecosterol => Episterol. Reaction R07497. No gene is listed for this step.
15) Episterol <=> 5-Dehydroepisterol. Episterol + 2 Ferrocytochrome b5 + Oxygen + 2 H+ <=> 5-Dehydroepisterol + 2 Ferricytochrome b5 + 2 H2O (R07491, EC 1.14.19.20). Catalysed by Delta7-sterol 5-desaturase: SC5D (102043549).
16) 5-Dehydroepisterol <=> Ergosta-5,7,22,24(28)-tetraen-3beta-ol. Reaction R07506. No gene is listed for this step.
17) Ergosta-5,7,22,24(28)-tetraen-3beta-ol <=> Ergosterol. Reaction R05641. No gene is listed for this step.
18) Ergosterol => Vitamin D2. Ergosterol + hn <=> Vitamin D2 (R03677). Non-enzymatic.

[Heme biosynthesis, plants and bacteria, glutamate => heme (module M00121, partly present)]
1) L-Glutamate <=> L-Glutamyl-tRNA(Glu). tRNA(Glu) + L-Glutamate + ATP <=> L-Glutamyl-tRNA(Glu) + Diphosphate + AMP (R05578, EC 6.1.1.17). Catalysed by glutamyl-tRNA synthetase: EARS2 (102043252); bifunctional glutamyl/prolyl-tRNA synthetase: EPRS1 (102031926).
2) L-Glutamyl-tRNA(Glu) <=> (S)-4-Amino-5-oxopentanoate. Reaction R04109. No gene is listed for this step.
3) (S)-4-Amino-5-oxopentanoate <=> 5-Aminolevulinate. Reaction R02272. No gene is listed for this step.
4) 5-Aminolevulinate <=> Porphobilinogen. 2 5-Aminolevulinate <=> Porphobilinogen + 2 H2O (R00036, EC 4.2.1.24). Catalysed by porphobilinogen synthase: ALAD (102041291).
5) Porphobilinogen <=> Hydroxymethylbilane. 4 Porphobilinogen + H2O <=> Hydroxymethylbilane + 4 Ammonia (R00084, EC 2.5.1.61). Catalysed by hydroxymethylbilane synthase: HMBS (102045258).
6) Hydroxymethylbilane <=> Uroporphyrinogen III. Hydroxymethylbilane <=> Uroporphyrinogen III + H2O (R03165, EC 4.2.1.75). Catalysed by uroporphyrinogen-III synthase: UROS (102044975).
7) Uroporphyrinogen III <=> Coproporphyrinogen III. Uroporphyrinogen III <=> Coproporphyrinogen III + 4 CO2 (R03197, EC 4.1.1.37). Catalysed by uroporphyrinogen decarboxylase: UROD (102044804).
8) Coproporphyrinogen III <=> Protoporphyrinogen IX. Coproporphyrinogen III + Oxygen <=> Protoporphyrinogen IX + 2 CO2 + 2 H2O (R03220, EC 1.3.3.3). Catalysed by coproporphyrinogen III oxidase: CPOX (102045457).
9) Protoporphyrinogen IX => Protoporphyrin. Reaction R03222 or R09489 or R12605. No gene is listed for this step.
10) Protoporphyrin <=> Heme. Protoporphyrin + Fe2+ <=> Heme + 2 H+ (R00310, EC 4.98.1.1). Catalysed by protoporphyrin/coproporphyrin ferrochelatase: FECH (102033024).

[Photorespiration (module M00532, partly present)]
1) D-Ribulose 1,5-bisphosphate <=> 2-Phosphoglycolate + 3-Phospho-D-glycerate. Reaction R03140. No gene is listed for this step.
2) 2-Phosphoglycolate <=> Glycolate. 2-Phosphoglycolate + H2O <=> Glycolate + Orthophosphate (R01334, EC 3.1.3.18). Catalysed by phosphoglycolate phosphatase: PGP (102040905).
3) Glycolate + Oxygen <=> Glyoxylate + Hydrogen peroxide (R00475, EC 1.1.3.15). Catalysed by (S)-2-hydroxy-acid oxidase: HAO2 (102037315), HAO1 (102037609).
4) Hydrogen peroxide <=> Oxygen. 2 Hydrogen peroxide <=> Oxygen + 2 H2O (R00009, EC 1.11.1.6). Catalysed by catalase: CAT (102031847).
5) From the product of step 3: Glyoxylate + L-Glutamate <=> 2-Oxoglutarate + Glycine. Glycine + 2-Oxoglutarate <=> Glyoxylate + L-Glutamate (R00372, EC 2.6.1.44). Catalysed by alanine-glyoxylate transaminase / (R)-3-amino-2-methylpropionate-pyruvate transaminase: AGXT2 (102033340); alanine-glyoxylate transaminase / serine-glyoxylate transaminase / serine-pyruvate transaminase: AGXT (102037730).
Alternative to step 5: Glyoxylate => Glycine. L-Alanine + Glyoxylate <=> Pyruvate + Glycine (R00369, EC 2.6.1.44). Catalysed by alanine-glyoxylate transaminase / (R)-3-amino-2-methylpropionate-pyruvate transaminase: AGXT2; alanine-glyoxylate transaminase / serine-glyoxylate transaminase / serine-pyruvate transaminase: AGXT.
6) Glycine <=> L-Serine. 5,10-Methylenetetrahydrofolate + Glycine + H2O <=> Tetrahydrofolate + L-Serine (R00945, EC 2.1.2.1). Catalysed by glycine hydroxymethyltransferase: SHMT2 (102031522), SHMT1 (102042361).
7) L-Serine + Glyoxylate <=> Hydroxypyruvate + Glycine (R00588, EC 2.6.1.45). Catalysed by alanine-glyoxylate transaminase / serine-glyoxylate transaminase / serine-pyruvate transaminase: AGXT.
8) Hydroxypyruvate <=> D-Glycerate. Reaction R01388 or R01392. No gene is listed for this step.
9) D-Glycerate <=> 3-Phospho-D-glycerate. Reaction R01514. No gene is listed for this step.
10) From the product of step 7: Glycine <=> Ammonia. Glycine + Tetrahydrofolate + NAD+ <=> 5,10-Methylenetetrahydrofolate + Ammonia + CO2 + NADH + H+ (R01221, EC 1.4.1.27). Catalysed by glycine cleavage system P protein (glycine dehydrogenase): GLDC (102038750); dihydrolipoyl dehydrogenase: DLD (102035689); glycine cleavage system T protein (aminomethyltransferase): AMT (102044019); glycine cleavage system H protein: GCSH (102040741).

[Ornithine-ammonia cycle (module M00978, partly present)]
1) Ammonia <=> L-Glutamine. ATP + L-Glutamate + Ammonia <=> ADP + Orthophosphate + L-Glutamine (R00253, EC 6.3.1.2). Catalysed by glutamine synthetase: GLUL (102040474), 102042972.
2) L-Glutamine <=> Carbamoyl phosphate. 2 ATP + L-Glutamine + HCO3- + H2O <=> 2 ADP + Orthophosphate + L-Glutamate + Carbamoyl phosphate (R00575, EC 6.3.5.5). Catalysed by carbamoyl-phosphate synthase / aspartate carbamoyltransferase / dihydroorotase: CAD (102044833).
3) Carbamoyl phosphate <=> L-Citrulline. Carbamoyl phosphate + L-Ornithine <=> Orthophosphate + L-Citrulline (R01398, EC 2.1.3.3). Catalysed by ornithine carbamoyltransferase: OTC (102044408).
4) L-Citrulline <=> N-(L-Arginino)succinate. ATP + L-Citrulline + L-Aspartate <=> AMP + Diphosphate + N-(L-Arginino)succinate (R01954, EC 6.3.4.5). Catalysed by argininosuccinate synthase: ASS1 (102042680).
5) N-(L-Arginino)succinate <=> L-Arginine. N-(L-Arginino)succinate <=> Fumarate + L-Arginine (R01086, EC 4.3.2.1). Catalysed by argininosuccinate lyase: 102038749, 102039089.
6) L-Arginine <=> CO2 + Ammonia. Reaction R13308. No gene is listed for this step.

[Glyoxylate cycle (module M00012, partly present)]
1) Acetyl-CoA + Oxaloacetate <=> Citrate. Citrate + CoA <=> Acetyl-CoA + H2O + Oxaloacetate (R00351, EC 2.3.3.1). Catalysed by citrate synthase: CS (102031980).
2) Citrate <=> cis-Aconitate. Citrate <=> cis-Aconitate + H2O (R01325, EC 4.2.1.3). Catalysed by aconitate hydratase: ACO2 (102038496), ACO1 (102040329).
3) cis-Aconitate <=> Isocitrate. Isocitrate <=> cis-Aconitate + H2O (R01900, EC 4.2.1.3). Catalysed by aconitate hydratase: ACO2, ACO1.
4) Isocitrate <=> Glyoxylate. Reaction R00479. No gene is listed for this step.
5) Acetyl-CoA + Glyoxylate => (S)-Malate. Reaction R00472 or R00473 then R10612. No gene is listed for this step.
6) (S)-Malate <=> Oxaloacetate. (S)-Malate + NAD+ <=> Oxaloacetate + NADH + H+ (R00342, EC 1.1.1.37). Catalysed by malate dehydrogenase: MDH1 (102043811); malate dehydrogenase: MDH2 (102031464).

[Further reactions]
Obtusifoliol <=> 4alpha-Methyl-5alpha-ergosta-8,14,24(28)-trien-3beta-ol. Obtusifoliol + 3 [Reduced NADPH---hemoprotein reductase] + 3 Oxygen <=> 4alpha-Methyl-5alpha-ergosta-8,14,24(28)-trien-3beta-ol + Formate + 3 [Oxidized NADPH---hemoprotein reductase] + 4 H2O (R05731, EC 1.14.14.154). Catalysed by sterol 14alpha-demethylase: 102035109.
Delta7-Avenasterol <=> 5-Dehydroavenasterol. Delta7-Avenasterol + 2 Ferrocytochrome b5 + Oxygen + 2 H+ <=> 5-Dehydroavenasterol + 2 Ferricytochrome b5 + 2 H2O (R07486, EC 1.14.19.20). Catalysed by Delta7-sterol 5-desaturase: SC5D.
5-Dehydroavenasterol <=> Isofucosterol (R07487, EC 1.3.1.21). Catalysed by 7-dehydrocholesterol reductase: DHCR7 (102043315).
Isofucosterol <=> beta-Sitosterol. Isofucosterol + NADPH + H+ <=> beta-Sitosterol + NADP+ (R07488, EC 1.3.1.-). Catalysed by Delta24-sterol reductase: DHCR24 (102045301).
5-Dehydroepisterol <=> 24-Methylenecholesterol (R07492, EC 1.3.1.21). Catalysed by 7-dehydrocholesterol reductase: DHCR7.
24-Methylenecholesterol <=> Campesterol. 24-Methylenecholesterol + NADPH + H+ <=> Campesterol + NADP+ (R07493, EC 1.3.1.-). Catalysed by Delta24-sterol reductase: DHCR24.
OPC8-CoA <=> trans-2-Enoyl-OPC8-CoA. OPC8-CoA + FAD <=> trans-2-Enoyl-OPC8-CoA + FADH2 (R07888, EC 1.3.3.6). Catalysed by acyl-CoA oxidase: ACOX3 (102037832), ACOX1 (102045190).
3-Oxo-OPC8-CoA <=> OPC6-CoA. OPC6-CoA + Acetyl-CoA <=> CoA + 3-Oxo-OPC8-CoA (R07891, EC 2.3.1.16). Catalysed by acetyl-CoA acyltransferase 1: ACAA1.
OPC6-CoA <=> trans-2-Enoyl-OPC6-CoA. OPC6-CoA + FAD <=> trans-2-Enoyl-OPC6-CoA + FADH2 (R07892, EC 1.3.3.6). Catalysed by acyl-CoA oxidase: ACOX3, ACOX1.
3-Oxo-OPC6-CoA <=> OPC4-CoA. OPC4-CoA + Acetyl-CoA <=> CoA + 3-Oxo-OPC6-CoA (R07895, EC 2.3.1.16). Catalysed by acetyl-CoA acyltransferase 1: ACAA1.
OPC4-CoA <=> trans-2-Enoyl-OPC4-CoA. OPC4-CoA + FAD <=> trans-2-Enoyl-OPC4-CoA + FADH2 (R07896, EC 1.3.3.6). Catalysed by acyl-CoA oxidase: ACOX3, ACOX1.
3-Oxo-OPC4-CoA <=> (+)-7-Isojasmonic acid CoA. (+)-7-Isojasmonic acid CoA + Acetyl-CoA <=> CoA + 3-Oxo-OPC4-CoA (R07899, EC 2.3.1.16). Catalysed by acetyl-CoA acyltransferase 1: ACAA1.
3-Methyl-2-oxobutanoic acid <=> L-Valine. L-Valine + 2-Oxoglutarate <=> 3-Methyl-2-oxobutanoic acid + L-Glutamate (R01214, EC 2.6.1.42). Catalysed by branched-chain amino acid aminotransferase: BCAT1 (102036323).
(S)-3-Methyl-2-oxopentanoic acid <=> L-Isoleucine. L-Isoleucine + 2-Oxoglutarate <=> (S)-3-Methyl-2-oxopentanoic acid + L-Glutamate (R02199, EC 2.6.1.42). Catalysed by branched-chain amino acid aminotransferase: BCAT1.
alpha-D-Sedoheptulopyranose 7-phosphate <=> 2-epi-5-epi-Valiolone. alpha-D-Sedoheptulopyranose 7-phosphate <=> 2-epi-5-epi-Valiolone + Orthophosphate (R10937, EC 4.2.3.152). Catalysed by 2-epi-5-epi-valiolone synthase: 102035384.
Riboflavin <=> FMN. ATP + Riboflavin <=> ADP + FMN (R00549, EC 2.7.1.26). Catalysed by riboflavin kinase: RFK (102031937).
FMN <=> FAD. ATP + FMN <=> Diphosphate + FAD (R00161, EC 2.7.7.2). Catalysed by FAD synthetase: FLAD1 (102039675).
4-Hydroxybenzoate + all-trans-Polyprenyl diphosphate <=> 4-Hydroxy-3-polyprenylbenzoate. all-trans-Polyprenyl diphosphate + 4-Hydroxybenzoate <=> 4-Hydroxy-3-polyprenylbenzoate + Diphosphate (R05000, EC 2.5.1.39). Catalysed by 4-hydroxybenzoate polyprenyltransferase: COQ2 (102040761).
2-Methoxy-6-all-trans-polyprenyl-1,4-benzoquinol <=> 5-Methoxy-2-methyl-3-(all-trans-polyprenyl)benzene-1,4-diol. S-Adenosyl-L-methionine + 2-Methoxy-6-all-trans-polyprenyl-1,4-benzoquinol <=> S-Adenosyl-L-homocysteine + 5-Methoxy-2-methyl-3-(all-trans-polyprenyl)benzene-1,4-diol (R09737, EC 2.1.1.201). Catalysed by 2-methoxy-6-polyprenyl-1,4-benzoquinol methylase: COQ5 (102045461).
5-Methoxy-2-methyl-3-(all-trans-polyprenyl)benzene-1,4-diol <=> 3-Demethylubiquinol. 5-Methoxy-2-methyl-3-(all-trans-polyprenyl)benzene-1,4-diol + Reduced acceptor + Oxygen <=> 3-Demethylubiquinol + Acceptor + H2O (R12067, EC 1.14.99.60). Catalysed by 3-demethoxyubiquinol 3-hydroxylase: COQ7 (102038156).
D-Fructose 6-phosphate <=> D-Mannose 6-phosphate. D-Mannose 6-phosphate <=> D-Fructose 6-phosphate (R00772, EC 5.3.1.8). Catalysed by mannose-6-phosphate isomerase: MPI (102035049).
D-Mannose 6-phosphate <=> D-Mannose 1-phosphate (R01818, EC 5.4.2.8). Catalysed by phosphomannomutase: PMM1 (102038665), PMM2 (102041558).
D-Mannose 1-phosphate <=> GDP-mannose. GTP + D-Mannose 1-phosphate <=> Diphosphate + GDP-mannose (R00885, EC 2.7.7.13). Catalysed by mannose-1-phosphate guanylyltransferase: GMPPA (102038142), GMPPB (102041221).
Glycine <=> 5-Aminolevulinate. Succinyl-CoA + Glycine <=> 5-Aminolevulinate + CoA + CO2 (R00830, EC 2.3.1.37). Catalysed by 5-aminolevulinate synthase: ALAS1 (102032883).
L-Methionine <=> S-Adenosyl-L-methionine. Orthophosphate + Diphosphate + S-Adenosyl-L-methionine <=> ATP + L-Methionine + H2O (R00177, EC 2.5.1.6). Catalysed by S-adenosylmethionine synthetase: MAT2B (102034716), 102035418, 102038370, 102038535, MAT1A (102043557).
L-Tryptophan <=> Tryptamine. L-Tryptophan <=> Tryptamine + CO2 (R00685, EC 4.1.1.105, 4.1.1.28). Catalysed by aromatic-L-amino-acid/L-tryptophan decarboxylase: DDC (102032520).
Amylose <=> Starch (R02110, EC 2.4.1.18). Catalysed by 1,4-alpha-glucan branching enzyme: GBE1 (102042297).
L-Aspartate <=> beta-Alanine. L-Aspartate <=> beta-Alanine + CO2 (R00489, EC 4.1.1.11, 4.1.1.15). Catalysed by glutamate decarboxylase: GAD2 (102033332), GAD1 (102045210); sulfinoalanine decarboxylase / aspartate 1-decarboxylase: CSAD (102033745), GADL1 (102038671).
dTDP-glucose <=> dTDP-4-oxo-6-deoxy-D-glucose. dTDP-glucose <=> dTDP-4-oxo-6-deoxy-D-glucose + H2O (R06513, EC 4.2.1.46). Catalysed by dTDP-glucose 4,6-dehydratase: TGDS (102034577).
Phenylpyruvate <=> L-Phenylalanine. L-Phenylalanine + 2-Oxoglutarate <=> Phenylpyruvate + L-Glutamate (R00694, EC 2.6.1.1, 2.6.1.5). Catalysed by tyrosine aminotransferase: TAT (102031842); aspartate aminotransferase, cytoplasmic: GOT1 (102042885); aspartate aminotransferase, mitochondrial: GOT2 (102044635).
24-Methylenecholesterol <=> 24-epi-Campesterol. 24-Methylenecholesterol + NADPH + H+ <=> 24-epi-Campesterol + NADP+ (R11096, EC 1.3.1.-). Catalysed by Delta24-sterol reductase: DHCR24.
trans,trans-Farnesyl diphosphate <=> ditrans,polycis-Polyprenyl diphosphate. trans,trans-Farnesyl diphosphate + n Isopentenyl diphosphate <=> ditrans,polycis-Polyprenyl diphosphate + n Diphosphate (R05556, EC 2.5.1.87). Catalysed by ditrans,polycis-polyprenyl diphosphate synthase: DHDDS (102038851); dehydrodolichyl diphosphate syntase complex subunit NUS1: NUS1 (102040482).
trans,trans-Farnesyl diphosphate <=> all-trans-Decaprenyl diphosphate. trans,trans-Farnesyl diphosphate + 7 Isopentenyl diphosphate <=> all-trans-Decaprenyl diphosphate + 7 Diphosphate (R09249, EC 2.5.1.91). Catalysed by decaprenyl-diphosphate synthase subunit 1: PDSS1 (102033783); decaprenyl-diphosphate synthase subunit 2: PDSS2 (102033482).
trans,trans-Farnesyl diphosphate <=> S-Farnesyl protein. trans,trans-Farnesyl diphosphate + Protein-cysteine <=> S-Farnesyl protein + Diphosphate (R09844, EC 2.5.1.58). Catalysed by protein farnesyltransferase subunit beta: FNTB (102043195); protein farnesyltransferase/geranylgeranyltransferase type-1 subunit alpha: FNTA (102031891).
S-Farnesyl protein <=> Protein C-terminal S-farnesyl-L-cysteine. S-Farnesyl protein + H2O <=> Protein C-terminal S-farnesyl-L-cysteine + Peptide (R09845, EC 3.4.24.84). Catalysed by STE24 endopeptidase: ZMPSTE24 (102041654).
Protein C-terminal S-farnesyl-L-cysteine <=> Protein C-terminal S-farnesyl-L-cysteine methyl ester. S-Adenosyl-L-methionine + Protein C-terminal S-farnesyl-L-cysteine <=> S-Adenosyl-L-homocysteine + Protein C-terminal S-farnesyl-L-cysteine methyl ester (R04496, EC 2.1.1.100). Catalysed by protein-S-isoprenylcysteine O-methyltransferase: ICMT (102035025).
Farnesylcysteine <=> 2-trans,6-trans-Farnesal. Farnesylcysteine + Oxygen + H2O <=> 2-trans,6-trans-Farnesal + L-Cysteine + Hydrogen peroxide (R09562, EC 1.8.3.5, 1.8.3.6). Catalysed by prenylcysteine oxidase / farnesylcysteine lyase: PCYOX1 (102032195), PCYOX1L (102035328).
Lanosterol <=> 4,4-Dimethyl-5alpha-cholesta-8,14,24-trien-3beta-ol. Lanosterol + 6 Reduced ferredoxin + 6 H+ + 3 Oxygen <=> 4,4-Dimethyl-5alpha-cholesta-8,14,24-trien-3beta-ol + Formate + 6 Oxidized ferredoxin + 4 H2O (R12323, EC 1.14.15.36). Catalysed by sterol 14alpha-demethylase: 102035109.
Zymosterol <=> 5alpha-Cholest-8-en-3beta-ol. Zymosterol + NADPH + H+ <=> 5alpha-Cholest-8-en-3beta-ol + NADP+ (R07498, EC 1.3.1.72). Catalysed by Delta24-sterol reductase: DHCR24.
Acyl-carrier protein + Malonyl-CoA <=> Malonyl-[acyl-carrier protein]. Malonyl-CoA + Acyl-carrier protein <=> CoA + Malonyl-[acyl-carrier protein] (R01626, EC 2.3.1.39). Catalysed by [acyl-carrier-protein] S-malonyltransferase: MCAT (102045319).
Acetyl-CoA + Oxaloacetate <=> Citrate. ATP + Citrate + CoA <=> ADP + Orthophosphate + Acetyl-CoA + Oxaloacetate (R00352, EC 2.3.3.8). Catalysed by ATP citrate (pro-S)-lyase: ACLY (102034815).
Acetyl-CoA <=> Malonyl-CoA. ATP + Acetyl-CoA + HCO3- <=> ADP + Orthophosphate + Malonyl-CoA (R00742, EC 6.4.1.2). Catalysed by acetyl-CoA carboxylase / biotin carboxylase 2: ACACB (102045244); acetyl-CoA carboxylase / biotin carboxylase 1: ACACA (102035576).
Acetaldehyde <=> Acetate. Acetaldehyde + NAD+ + H2O <=> Acetate + NADH + H+ (R00710, EC 1.2.1.3). Catalysed by aldehyde dehydrogenase (NAD+): ALDH2 (102032726), 102036822, 102038576; aldehyde dehydrogenase family 9 member A1: ALDH9A1 (102035153); aldehyde dehydrogenase family 7 member A1: ALDH7A1 (102042249).
Acetate <=> Acetyl-CoA. ATP + Acetate + CoA <=> AMP + Diphosphate + Acetyl-CoA (R00235, EC 6.2.1.1). Catalysed by acetyl-CoA synthetase: 102033478, ACSS2 (102037848), ACSS1 (102044188), 106631953.
Propanoyl-CoA + Acetyl-CoA <=> 2-Methylacetoacetyl-CoA. Propanoyl-CoA + Acetyl-CoA <=> CoA + 2-Methylacetoacetyl-CoA (R00927, EC 2.3.1.16). Catalysed by acetyl-CoA acyltransferase 2: ACAA2; acetyl-CoA acyltransferase: HADHB; acetyl-CoA acyltransferase 1: ACAA1.
cis-beta-D-Glucosyl-2-hydroxycinnamate <=> cis-2-Hydroxycinnamate. cis-beta-D-Glucosyl-2-hydroxycinnamate + H2O <=> cis-2-Hydroxycinnamate + D-Glucose (R04998, EC 3.2.1.21). Catalysed by beta-glucosidase: MAP7D1 (102034363).
Acetaldehyde <=> Acetate. Acetaldehyde + NADP+ + H2O <=> Acetate + NADPH + H+ (R00711, EC 1.2.1.5). Catalysed by aldehyde dehydrogenase (NAD(P)+): 102032126, ALDH3B1 (102032291).
Very-long-chain acyl-CoA + Malonyl-CoA <=> Very-long-chain 3-oxoacyl-CoA. Very-long-chain acyl-CoA + Malonyl-CoA <=> Very-long-chain 3-oxoacyl-CoA + CO2 + CoA (R10825, EC 2.3.1.199). Catalysed by elongation of very long chain fatty acids protein 6: ELOVL6 (102034097), 102036402; elongation of very long chain fatty acids protein 2: ELOVL2 (102039991); elongation of very long chain fatty acids protein 5: ELOVL5 (102035472); elongation of very long chain fatty acids protein 1: ELOVL1 (102033945); elongation of very long chain fatty acids protein 4: 102040968, ELOVL4 (102044122); elongation of very long chain fatty acids protein 7: ELOVL7 (102043526).
Malonyl-CoA <=> Dodecanoyl-[acyl-carrier protein]. Malonyl-CoA + Acetyl-CoA <=> Dodecanoyl-[acyl-carrier protein] (R11671). Catalysed by [acyl-carrier-protein] S-malonyltransferase: MCAT.
4-Hydroxybenzoate + all-trans-Nonaprenyl diphosphate <=> 3-Nonaprenyl-4-hydroxybenzoate. all-trans-Nonaprenyl diphosphate + 4-Hydroxybenzoate <=> Diphosphate + 3-Nonaprenyl-4-hydroxybenzoate (R07273, EC 2.5.1.39). Catalysed by 4-hydroxybenzoate polyprenyltransferase: COQ2.
(9Z,12Z,15Z)-Octadecatrienoic acid <=> Stearidonic acid. (9Z,12Z,15Z)-Octadecatrienoic acid + Reduced acceptor + Oxygen <=> Stearidonic acid + Acceptor + 2 H2O (R07861, EC 1.14.19.-). Catalysed by acyl-CoA 6-desaturase (Delta-6 desaturase): FADS2 (102040567).
L-Aspartate <=> Oxaloacetate. L-Aspartate + 2-Oxoglutarate <=> Oxaloacetate + L-Glutamate (R00355, EC 2.6.1.1). Catalysed by aspartate aminotransferase, cytoplasmic: GOT1; aspartate aminotransferase, mitochondrial: GOT2.
Pyruvate <=> Phosphoenolpyruvate. ATP + Pyruvate <=> ADP + Phosphoenolpyruvate (R00200, EC 2.7.1.40). Catalysed by pyruvate kinase: PKM (102034018).
Pyruvate <=> Acetyl-CoA. Pyruvate + CoA + NAD+ <=> Acetyl-CoA + CO2 + NADH + H+ (R00209, EC 1.2.1.104). Catalysed by pyruvate dehydrogenase E1 component subunit alpha: PDHA1 (102039093); pyruvate dehydrogenase E1 component subunit beta: PDHB (102037771); dihydrolipoyl dehydrogenase: DLD; pyruvate dehydrogenase E2 component (dihydrolipoyllysine-residue acetyltransferase): DLAT (102031740).
Oxaloacetate <=> Phosphoenolpyruvate. GTP + Oxaloacetate <=> GDP + Phosphoenolpyruvate + CO2 (R00431, EC 4.1.1.32). Catalysed by phosphoenolpyruvate carboxykinase (GTP): PCK1 (102035572).
Oxaloacetate <=> Phosphoenolpyruvate. ITP + Oxaloacetate <=> IDP + Phosphoenolpyruvate + CO2 (R00726, EC 4.1.1.32). Catalysed by phosphoenolpyruvate carboxykinase (GTP): PCK1.
Sinapyl alcohol <=> Syringyl lignin (R03919, EC 1.11.1.7). Catalysed by peroxiredoxin 6: PRDX6 (102045087).
3,4-Dihydroxy-L-phenylalanine <=> Dopamine. 3,4-Dihydroxy-L-phenylalanine <=> Dopamine + CO2 (R02080, EC 4.1.1.28). Catalysed by aromatic-L-amino-acid/L-tryptophan decarboxylase: DDC.
Dopamine <=> 3,4-Dihydroxyphenylacetaldehyde. Dopamine + H2O + Oxygen <=> 3,4-Dihydroxyphenylacetaldehyde + Ammonia + Hydrogen peroxide (R04300, EC 1.4.3.21, 1.4.3.4). Catalysed by monoamine oxidase: MAOB (102042435), MAOA (102042598); primary-amine oxidase: 102034973, 102041321.
L-Tyrosine <=> 3-(4-Hydroxyphenyl)pyruvate. L-Tyrosine + H2O + Oxygen <=> 3-(4-Hydroxyphenyl)pyruvate + Ammonia + Hydrogen peroxide (R00729, EC 1.4.3.2). Catalysed by L-amino-acid oxidase: IL4I1 (102037637).
L-Tyrosine <=> 3,4-Dihydroxy-L-phenylalanine. L-Tyrosine + Oxygen <=> 3,4-Dihydroxy-L-phenylalanine + H2O (R00731, EC 1.14.18.1). Catalysed by tyrosinase: TYR (102035437).
L-Tyrosine <=> 3-(4-Hydroxyphenyl)pyruvate. L-Tyrosine + 2-Oxoglutarate <=> 3-(4-Hydroxyphenyl)pyruvate + L-Glutamate (R00734, EC 2.6.1.1, 2.6.1.5). Catalysed by tyrosine aminotransferase: TAT; aspartate aminotransferase, cytoplasmic: GOT1; aspartate aminotransferase, mitochondrial: GOT2.
L-Tyrosine <=> Tyramine. L-Tyrosine <=> Tyramine + CO2 (R00736, EC 4.1.1.28). Catalysed by aromatic-L-amino-acid/L-tryptophan decarboxylase: DDC.
Tyramine <=> Dopamine. Tyramine + Oxygen + NADH + H+ <=> Dopamine + NAD+ + H2O (R02383, EC 1.14.18.1). Catalysed by tyrosinase: TYR.
L-Tyrosine <=> 3,4-Dihydroxy-L-phenylalanine. L-Tyrosine + Tetrahydrobiopterin + Oxygen <=> 3,4-Dihydroxy-L-phenylalanine + 4a-Hydroxytetrahydrobiopterin (R07212, EC 1.14.16.2). Catalysed by tyrosine 3-monooxygenase: 102039412, TH (102044418).
Coniferyl alcohol <=> Guaiacyl lignin (R02596, EC 1.11.1.7). Catalysed by peroxiredoxin 6: PRDX6.
4-Coumaryl alcohol <=> p-Hydroxyphenyl lignin (R04007, EC 1.11.1.7). Catalysed by peroxiredoxin 6: PRDX6.
Dimethylallyl diphosphate <=> tRNA containing 6-isopentenyladenosine. Dimethylallyl diphosphate + tRNA adenine <=> Diphosphate + tRNA containing 6-isopentenyladenosine (R01122, EC 2.5.1.75). Catalysed by tRNA dimethylallyltransferase: TRIT1 (102042582).
Menaquinone <=> 2,3-Epoxymenaquinone. 2,3-Epoxymenaquinone + Dithiothreitol <=> Menaquinone + Oxidized dithiothreitol + H2O (R09992, EC 1.17.4.4). Catalysed by vitamin-K-epoxide reductase (warfarin-sensitive): VKORC1L1 (102033623).
Phylloquinone <=> Vitamin K1 epoxide. Phylloquinone + Oxidized dithiothreitol + H2O <=> Vitamin K1 epoxide + Dithiothreitol (R03511, EC 1.17.4.4). Catalysed by vitamin-K-epoxide reductase (warfarin-sensitive): VKORC1L1.
L-Histidine <=> Histamine. L-Histidine <=> Histamine + CO2 (R01167, EC 4.1.1.22). Catalysed by histidine decarboxylase: HDC (102039864).
2-Oxoglutarate <=> Succinyl-CoA. 2-Oxoglutarate + CoA + NAD+ <=> Succinyl-CoA + CO2 + NADH + H+ (R08549, EC 1.2.1.105). Catalysed by 2-oxoglutarate dehydrogenase E1 component: OGDH (102037918), OGDHL (102044883); dihydrolipoyl dehydrogenase: DLD; 2-oxoglutarate dehydrogenase E2 component (dihydrolipoamide succinyltransferase): DLST (102038542).
L-Glutamate <=> L-Glutamyl 5-phosphate. ATP + L-Glutamate <=> ADP + L-Glutamyl 5-phosphate (R00239, EC 2.7.2.11). Catalysed by delta-1-pyrroline-5-carboxylate synthetase: ALDH18A1 (102035419).
Uroporphyrinogen I <=> Coproporphyrinogen I. Uroporphyrinogen I <=> Coproporphyrinogen I + 4 CO2 (R04972, EC 4.1.1.37). Catalysed by uroporphyrinogen decarboxylase: UROD.
Heme <=> Biliverdin. Heme + 3 [Reduced NADPH---hemoprotein reductase] + 3 Oxygen <=> Biliverdin + CO + Fe2+ + 3 [Oxidized NADPH---hemoprotein reductase] + 3 H2O (R00311, EC 1.14.14.18). Catalysed by heme oxygenase 1: HMOX1 (102043181); heme oxygenase 2: HMOX2 (102032618).
Heme <=> Heme O. Heme + H2O + trans,trans-Farnesyl diphosphate <=> Heme O + Diphosphate (R07411, EC 2.5.1.141). Catalysed by heme o synthase: 102043819.
Heme O <=> Heme A. Heme O + H2O + 2 Acceptor <=> Heme A + 2 Reduced acceptor (R07412, EC 1.17.99.9). Catalysed by heme a synthase: COX15 (102042836).
3-Phospho-D-glycerate <=> 3-Phospho-D-glyceroyl phosphate. ATP + 3-Phospho-D-glycerate <=> ADP + 3-Phospho-D-glyceroyl phosphate (R01512, EC 2.7.2.3). Catalysed by phosphoglycerate kinase: PGK1 (102044370).
3-Phospho-D-glycerate <=> 3-Phosphonooxypyruvate. 3-Phospho-D-glycerate + NAD+ <=> 3-Phosphonooxypyruvate + NADH + H+ (R01513, EC 1.1.1.95). Catalysed by D-3-phosphoglycerate dehydrogenase / 2-oxoglutarate reductase: PHGDH (102044414).
L-Serine <=> Pyruvate. L-Serine <=> Pyruvate + Ammonia (R00220, EC 4.3.1.17, 4.3.1.19). Catalysed by threonine dehydratase: 102038611; L-serine/L-threonine ammonia-lyase: SDSL (102042961).
L-Serine <=> O-Phospho-L-serine. O-Phospho-L-serine + H2O <=> L-Serine + Orthophosphate (R00582, EC 3.1.3.3). Catalysed by phosphoserine phosphatase: PSPH (102037732).
O-Phospho-L-serine <=> 3-Phosphonooxypyruvate. O-Phospho-L-serine + 2-Oxoglutarate <=> 3-Phosphonooxypyruvate + L-Glutamate (R04173, EC 2.6.1.52). Catalysed by phosphoserine aminotransferase: PSAT1 (102031440).
L-Serine <=> L-Cysteine. L-Serine + Hydrogen sulfide <=> L-Cysteine + H2O (R00891, EC 4.2.1.22). Catalysed by cystathionine beta-synthase: CBS (102034131), 102037167.
L-Serine <=> L-Cystathionine. L-Serine + L-Homocysteine <=> L-Cystathionine + H2O (R01290, EC 4.2.1.22). Catalysed by cystathionine beta-synthase: CBS, 102037167.
L-Cystathionine <=> L-Cysteine. L-Cystathionine + H2O <=> L-Cysteine + Ammonia + 2-Oxobutanoate (R01001, EC 4.4.1.1). Catalysed by cystathionine gamma-lyase: 102037173, CTH (102044932).
L-Cystathionine <=> L-Homocysteine. L-Cystathionine + H2O <=> L-Homocysteine + Ammonia + Pyruvate (R01286, EC 4.4.1.13). Catalysed by kynurenine---oxoglutarate transaminase / cysteine-S-conjugate beta-lyase / glutamine---phenylpyruvate transaminase: KYAT3 (102043066), KYAT1 (102045568).
L-Homocysteine <=> L-Methionine. 5-Methyltetrahydrofolate + L-Homocysteine <=> Tetrahydrofolate + L-Methionine (R00946, EC 2.1.1.13). Catalysed by 5-methyltetrahydrofolate--homocysteine methyltransferase: MTR (102039480).
2-Oxo-5-methylthiopentanoic acid <=> Homomethionine. 2-Oxo-5-methylthiopentanoic acid + L-Amino acid <=> Homomethionine + 2-Oxo acid (R08622, EC 2.6.1.-). Catalysed by branched-chain amino acid aminotransferase: BCAT1.
L-Homocysteine <=> L-Methionine. Betaine + L-Homocysteine <=> N,N-Dimethylglycine + L-Methionine (R02821, EC 2.1.1.5). Catalysed by betaine-homocysteine S-methyltransferase: BHMT (102044419).
D-Glycerate <=> 2-Phospho-D-glycerate. D-Glycerate + ATP <=> 2-Phospho-D-glycerate + ADP (R08572, EC 2.7.1.165). Catalysed by glycerate 2-kinase: GLYCTK (102033274).
2-Phospho-D-glycerate <=> Phosphoenolpyruvate. 2-Phospho-D-glycerate <=> Phosphoenolpyruvate + H2O (R00658, EC 4.2.1.11). Catalysed by enolase 1/2/3: ENO1 (102040287), ENO2 (102042398); enolase 4: ENO4 (102034644).
2-Phospho-D-glycerate <=> 3-Phospho-D-glycerate (R01518, EC 5.4.2.11). Catalysed by 2,3-bisphosphoglycerate-dependent phosphoglycerate mutase: PGAM1 (102040701); bisphosphoglycerate/phosphoglycerate mutase: BPGM (102033451).
Ammonia <=> L-Glutamine. L-Glutamine + H2O <=> L-Glutamate + Ammonia (R00256, EC 3.5.1.2, 6.3.5.5). Catalysed by glutaminase: GLS (102036174); carbamoyl-phosphate synthase / aspartate carbamoyltransferase / dihydroorotase: CAD.
L-Proline <=> (S)-1-Pyrroline-5-carboxylate. L-Proline + NAD+ <=> (S)-1-Pyrroline-5-carboxylate + NADH + H+ (R01248, EC 1.5.1.2). Catalysed by pyrroline-5-carboxylate reductase: PYCR1 (102032141), PYCR3 (102039504).
L-Proline <=> (S)-1-Pyrroline-5-carboxylate. L-Proline + NADP+ <=> (S)-1-Pyrroline-5-carboxylate + NADPH + H+ (R01251, EC 1.5.1.2). Catalysed by pyrroline-5-carboxylate reductase: PYCR1, PYCR3.
L-Proline <=> (S)-1-Pyrroline-5-carboxylate. L-Proline + Quinone <=> (S)-1-Pyrroline-5-carboxylate + Hydroquinone (R01253, EC 1.5.5.2). Catalysed by proline dehydrogenase: 102044361.
ATP + Glycerol <=> ADP + sn-Glycerol 3-phosphate (R00847, EC 2.7.1.30). Catalysed by glycerol kinase: GK (102033521).
ATP + Glycerone <=> ADP + Glycerone phosphate (R01011, EC 2.7.1.29). Catalysed by triose/dihydroxyacetone kinase / FAD-AMP lyase (cyclizing): TKFC (102037738).
ADP <=> ATP. ATP + H2O <=> ADP + Orthophosphate (R00086, EC 3.6.1.15, 3.6.1.5, 3.6.1.-). Catalysed by adenosinetriphosphatase: ENTPD2 (102031893); apyrase: ENTPD3 (102034288), ENTPD8 (102040449), 102040618, 102040786, ENTPD1 (102043720); nucleoside-triphosphatase: NTPCR (102042018).
ATP + 1-Acylglycerol <=> ADP + 1-Acyl-sn-glycerol 3-phosphate (R02757, EC 2.7.1.94). Catalysed by acylglycerol kinase: AGK (102037902).
Links 1-Acylglycerol and Glycerol. 1-Acylglycerol + H2O <=> Glycerol + Fatty acid (R01351, EC 3.1.1.23). Catalysed by acylglycerol lipase: MGLL (102034053).
Links Glycerol and D-Glyceraldehyde. Glycerol + NAD+ <=> D-Glyceraldehyde + NADH + H+ (R01036, EC 1.1.1.21). Catalysed by aldehyde reductase: 102032844, 102033009, 102033170, 102037110, 102037276, 102037443.
Links D-Glyceraldehyde and D-Glycerate. D-Glyceraldehyde + NAD+ + H2O <=> D-Glycerate + NADH + H+ (R01752, EC 1.2.1.3). Catalysed by aldehyde dehydrogenase (NAD+): ALDH2, 102036822, 102038576; aldehyde dehydrogenase family 9 member A1: ALDH9A1; aldehyde dehydrogenase family 7 member A1: ALDH7A1.
Links Glycerol and Triacylglycerol. Glycerol + Fatty acid <=> Triacylglycerol (R01350, EC 3.1.1.34). Catalysed by lipoprotein lipase: LPL (102041807).
Links Triacylglycerol and 1,2-Diacyl-sn-glycerol. Triacylglycerol + H2O <=> 1,2-Diacyl-sn-glycerol + Fatty acid (R02250, EC 3.1.1.3). Catalysed by bile salt-stimulated lipase: CEL (102044124); pancreatic triacylglycerol lipase: PNLIP (102033019); pancreatic lipase-related protein 2: 102034480; pancreatic lipase-related protein 3: 102032853; patatin-like phospholipase domain-containing protein 2: 102044651, PNPLA2 (102044787); hepatic triacylglycerol lipase: LIPC (102042893); endothelial lipase: LIPG (102034519).
1,2-Diacyl-sn-glycerol <=> Phosphatidate. Phosphatidate + H2O <=> 1,2-Diacyl-sn-glycerol + Orthophosphate (R02239, EC 3.1.3.4). Catalysed by phospholipid phosphatase: PLPP3 (102031614), PLPP1 (102036933), PLPP2 (102043918); phosphatidate phosphatase LPIN: LPIN1 (102032497), LPIN3 (102032547), LPIN2 (102039226); diacylglycerol diphosphate phosphatase / phosphatidate phosphatase: PLPP5 (102031751), PLPP4 (102034593).
Phosphatidylserine <=> Phosphatidylethanolamine. Phosphatidylserine <=> Phosphatidylethanolamine + CO2 (R02055, EC 4.1.1.65). Catalysed by phosphatidylserine decarboxylase: PISD (102034453).
